Path2Models BMID000000141535: Alanine, aspartate and glutamate metabolism
Organism: Sulfolobus islandicus (strain M.14.25 / Kamchatka #1)
21 reactions and 37 genes.
The model assigns no subsystems; reactions are grouped by the KEGG pathway of their KEGG reaction, so a group may be only a fragment of its pathway. Arrows are two-way because the pipeline did not curate directions.

1. 5-phosphoribosylamine:diphosphate phospho-alpha-D-ribosyltransferase (glutamate-amidating), EC 2.4.2.14
   H2O + L-glutamine zwitterion + 5-phosphoribosyl diphosphate <-> diphosphate(3-) + 5-phosphonato-D-ribosylaminium(1-) + L-glutamate  (intracellular)
   Genes: M1425_RS07465 [M1425_1501] or purF [M1425_1502] or MetaCyc_GI7C_1549_MONOMER or MetaCyc_GI7C_1548_MONOMER

2. hydrogen-carbonate:L-glutamine amido-ligase (ADP-forming, carbamate-phosphorylating), EC 6.3.5.5
   H2O + 2 ATP + L-glutamine zwitterion + bicarbonate <-> 2 H(+) + carbamoyl phosphate(2-) + 2 ADP + L-glutamate + phosphate  (intracellular)
   Genes: carB [M1425_1493] or carA [M1425_1494] or MetaCyc_GI7C_258_MONOMER or MetaCyc_GI7C_1540_MONOMER or MetaCyc_GI7C_1541_MONOMER

3. carbamoyl-phosphate:L-aspartate carbamoyltransferase, EC 2.1.3.2
   H(+) + N-carbamoyl-L-aspartate(2-) + phosphate <-> carbamoyl phosphate(2-) + L-aspartate(1-)  (intracellular)
   Genes: pyrB [M1425_1518] or pyrI [M1425_1519] or MetaCyc_GI7C_1566_MONOMER or MetaCyc_GI7C_1565_MONOMER

4. IMP:L-aspartate ligase (GDP-forming), EC 6.3.4.4
   H(+) + IMP(2-) + L-aspartate(1-) + GTP <-> 2 H(+) + GDP(2-) + N(6)-(1,2-dicarboxylatoethyl)-AMP(4-) + phosphate  (intracellular)
   Genes: M1425_RS09470 [M1425_1896] or MetaCyc_GI7C_1962_MONOMER

5. N6-(1,2-dicarboxyethyl)AMP AMP-lyase (fumarate-forming), EC 4.3.2.2
   AMP + fumarate(2-) <-> N(6)-(1,2-dicarboxylatoethyl)-AMP(4-)  (intracellular)
   Genes: purB [M1425_1899] or MetaCyc_GI7C_1965_MONOMER

6. L-Aspartic acid:oxygen oxidoreductase (deaminating), EC 1.4.3.15, 1.4.3.16, 1.4.3.2
   H2O + dioxygen + L-aspartate(1-) <-> NH4(+) + hydrogen peroxide + oxaloacetate  (intracellular)
   Genes: M1425_RS06030 [M1425_1223]

7. L-glutamate:NAD+ oxidoreductase (deaminating), EC 1.4.1.2, 1.4.1.3, 1.4.1.4
   H2O + NAD(+) + L-glutamate <-> H(+) + NADH(2-) + NH4(+) + 2-oxoglutarate  (intracellular)
   Genes: M1425_RS03445 [M1425_0701] or M1425_RS04700 [M1425_0949] or M1425_RS06535 [M1425_1325]

8. L-Aspartate:2-oxoglutarate aminotransferase, EC 2.6.1.1
   oxaloacetate + L-glutamate <-> 2-oxoglutarate + L-aspartate(1-)  (intracellular)
   Genes: M1425_RS06535 [M1425_1325] or MetaCyc_GI7C_1360_MONOMER

9. L-Glutamate:NADP+ oxidoreductase (deaminating), EC 1.4.1.13, 1.4.1.2, 1.4.1.3, 1.4.1.4
   H2O + NADP(+) + L-glutamate <-> H(+) + NH4(+) + 2-oxoglutarate + NADPH  (intracellular)
   Genes: M1425_RS03445 [M1425_0701] or M1425_RS04700 [M1425_0949] or M1425_RS06535 [M1425_1325] or MetaCyc_GI7C_1502_MONOMER

10. L-glutamate:NAD+ oxidoreductase (transaminating), EC 1.4.1.14
   H(+) + NADH(2-) + 2-oxoglutarate + L-glutamine zwitterion <-> NAD(+) + 2 L-glutamate  (intracellular)
   Genes: M1425_RS03445 [M1425_0701] or M1425_RS04700 [M1425_0949] or M1425_RS06535 [M1425_1325]

11. L-Glutamate:ammonia ligase (ADP-forming), EC 6.3.1.2
   H(+) + L-glutamine zwitterion + ADP + phosphate <-> NH4(+) + ATP + L-glutamate  (intracellular)
   Genes: M1425_RS01150 [M1425_0232] or glnA [M1425_1737] or MetaCyc_GI7C_236_MONOMER or MetaCyc_GI7C_1797_MONOMER

12. (S)-1-pyrroline-5-carboxylate:NAD+ oxidoreductase, EC 1.5.1.-, 1.5.1.12
   2 H2O + (S)-1-pyrroline-5-carboxylate + NAD(+) <-> H(+) + NADH(2-) + L-glutamate  (intracellular)
   Genes: M1425_RS01975 [M1425_0398]

13. (S)-1-pyrroline-5-carboxylate:NADP+ oxidoreductase, EC 1.5.1.12
   2 H2O + (S)-1-pyrroline-5-carboxylate + NADP(+) <-> H(+) + NADPH + L-glutamate  (intracellular)
   Genes: M1425_RS01975 [M1425_0398]

14. L-glutamine:D-fructose-6-phosphate isomerase (deaminating), EC 2.6.1.16
   L-glutamine zwitterion + beta-D-fructofuranose 6-phosphate(2-) <-> 2-ammonio-2-deoxy-D-glucopyranose 6-phosphate(1-) + L-glutamate  (intracellular)
   Genes: glmS [M1425_0428] or glmS [M1425_1723] or cobB [M1425_0267] or MetaCyc_GI7C_1783_MONOMER

15. L-Glutamine amidohydrolase, EC 1.4.1.13, 1.4.7.1, 3.5.1.2, 3.5.1.38, 4.3.3.6, 6.3.5.4, 6.3.5.5
   H2O + L-glutamine zwitterion <-> NH4(+) + L-glutamate  (intracellular)
   Genes: M1425_RS01150 [M1425_0232] or glnA [M1425_1737] or MetaCyc_GI7C_258_MONOMER or MetaCyc_GI7C_1540_MONOMER or MetaCyc_GI7C_1541_MONOMER or MetaCyc_GI7C_1606_MONOMER or MetaCyc_GI7C_1502_MONOMER

16. L-Glutamate:NADP+ oxidoreductase (transaminating), EC 1.4.1.13
   H(+) + 2-oxoglutarate + L-glutamine zwitterion + NADPH <-> NADP(+) + 2 L-glutamate  (intracellular)
   Genes: M1425_RS03445 [M1425_0701] or M1425_RS04700 [M1425_0949] or M1425_RS06535 [M1425_1325] or MetaCyc_GI7C_1502_MONOMER

17. L-Alanine:2-oxoglutarate aminotransferase, EC 2.6.1.2
   pyruvate + L-glutamate <-> 2-oxoglutarate + L-alanine zwitterion  (intracellular)
   Genes: M1425_RS06535 [M1425_1325]

18. 4-aminobutanoate:2-oxoglutarate aminotransferase, EC 2.6.1.19
   4-oxobutanoate + L-glutamate <-> 4-aminobutanoate + 2-oxoglutarate  (intracellular)
   Genes: MetaCyc_GI7C_2233_MONOMER

19. Carbon-dioxide:ammonia ligase (ADP-forming,carbamate-phosphorylating), EC 6.3.4.16
   3 H(+) + carbamoyl phosphate(2-) + 2 ADP + phosphate <-> CO(2) + NH4(+) + H2O + 2 ATP  (intracellular)
   Genes: MetaCyc_GI7C_1540_MONOMER or MetaCyc_GI7C_1541_MONOMER

20. L-Citrulline:L-aspartate ligase (AMP-forming), EC 6.3.4.5
   H(+) + diphosphate(3-) + AMP + (N(omega)-L-arginino)succinate(1-) <-> L-citrulline zwitterion + ATP + L-aspartate(1-)  (intracellular)
   Genes: M1425_RS07440 [M1425_1496] or MetaCyc_GI7C_1543_MONOMER

21. 2-(Nomega-L-arginino)succinate arginine-lyase (fumarate-forming), EC 4.3.2.1
   L-argininium(1+) + fumarate(2-) <-> (N(omega)-L-arginino)succinate(1-)  (intracellular)
   Genes: argH [M1425_1495] or MetaCyc_GI7C_1542_MONOMER

Genes: M1425_RS07465, purF, MetaCyc_GI7C_1549_MONOMER, MetaCyc_GI7C_1548_MONOMER, purB, MetaCyc_GI7C_1965_MONOMER, M1425_RS09470, MetaCyc_GI7C_1962_MONOMER, carB, carA, MetaCyc_GI7C_258_MONOMER, MetaCyc_GI7C_1540_MONOMER, MetaCyc_GI7C_1541_MONOMER, pyrB, pyrI, MetaCyc_GI7C_1566_MONOMER, MetaCyc_GI7C_1565_MONOMER, M1425_RS06030, M1425_RS06535, MetaCyc_GI7C_1360_MONOMER, M1425_RS07440, MetaCyc_GI7C_1543_MONOMER, argH, MetaCyc_GI7C_1542_MONOMER, M1425_RS03445, M1425_RS04700, MetaCyc_GI7C_1502_MONOMER, M1425_RS01150, glnA, MetaCyc_GI7C_236_MONOMER, MetaCyc_GI7C_1797_MONOMER, M1425_RS01975, glmS, cobB, MetaCyc_GI7C_1783_MONOMER, MetaCyc_GI7C_1606_MONOMER, MetaCyc_GI7C_2233_MONOMER